Reactions with no subsystem in Enterococcus faecalis 7330112 3
Subsystem of AGORA2 Enterococcus faecalis 7330112 3, a genome-scale metabolic model of Enterococcus faecalis 7330112 3, version 2.01. It holds 11 reactions and 10 genes.

1. ATP synthase (four protons for one ATP), EC 3.6.3.14
   ADP [cytosol] + 4 H+ [extracellular space] + phosphate [cytosol] => ATP [cytosol] + H2O [cytosol] + 3 H+ [cytosol]
   Genes: Q9S_RS06405 and unknown gene and Q9S_RS06425 and Q9S_RS06420 and unknown genes and Q9S_RS06410 and Q9S_RS06415 and unknown gene

2. cytochrome oxidase bd (ubiquinol-8: 2 protons), EC 1.10.3.14
   2 H+ [cytosol] + 0.5 O2 [cytosol] + Ubiquinol-8 [cytosol] => H2O [cytosol] + 2 H+ [extracellular space] + Ubiquinone-8 [cytosol]
   Genes: 1151199.3.943.peg or 1151199.3.944_19.peg

3. frdo, EC 1.18.1.2
   Reduced ferredoxin + NADP+ => Oxidized ferredoxin + H+ + NADPH  (cytosol)

4. hydrogenase (ubiquinone-8: 2 protons), EC 1.12.99.6
   Hydrogen [cytosol] + 2 H+ [cytosol] + Ubiquinone-8 [cytosol] => 2 H+ [extracellular space] + Ubiquinol-8 [cytosol]
   Genes: unknown genes and Q9S_RS08395 and unknown gene

5. NADH dehydrogenase (ubiquinone-8 ), EC 1.6.5.3
   H+ + NADH + Ubiquinone-8 => NAD+ + Ubiquinol-8  (cytosol)
   Genes: Q9S_RS16090 or Q9S_RS08425

6. cytochrome oxidase bd (menaquinol-8: 2 protons), EC 1.10.3.12
   2 H+ [cytosol] + Menaquinol 8 [cytosol] + 0.5 O2 [cytosol] => H2O [cytosol] + 2 H+ [extracellular space] + Menaquinone 8 [cytosol]
   Genes: 1151199.3.943.peg or 1151199.3.944_19.peg

7. NADH dehydrogenase (menaquinone-8 & 0 protons), EC 1.6.5.3
   H+ + Menaquinone 8 + NADH => Menaquinol 8 + NAD+  (cytosol)
   Genes: Q9S_RS08425 or Q9S_RS16090

8. Trimethylamine N-oxide reductase (menaquinol 8), EC 1.6.6.9
   H+ + Menaquinol 8 + Trimethylamine N-oxide => H2O + Menaquinone 8 + trimethylamine  (cytosol)

9. bio1
   0.0079397 10-Formyltetrahydrofolate + 0.0079397 2-Demethylmenaquinone 8 + 0.0079397 5-Methyltetrahydrofolate + 0.0079397 acyl carrier protein + 0.0018061 Peptidoglycan polymer (n subunits) + 0.0079397 Adenosylcobalamin + 0.0018061 Anteisoheptadecanoyllipoteichoic acid (n=24), linked, unsubstituted + 0.0018061 Anteisoheptadecanoyllipoteichoic acid (n=24), linked, N-acetyl-D-glucosamine + 0.0018061 Anteisoheptadecanoyllipoteichoic acid (n=24), linked, D-alanine substituted + 0.0018061 Anteisoheptadecanoyllipoteichoic acid (n=24), linked, glucose substituted + 0.26756 L-alanine + 0.0079397 S-Adenosyl-L-methionine + 0.1934 L-arginine + 0.14833 L-asparagine + 0.14833 L-aspartate + 41.2914 ATP + 0.0079397 calcium(2+) + 0.0079397 Chloride + 0.0085871 cardiolipin (tetraoctadecanoyl, n-C18:0) + 0.0085871 cardiolipin (14-methyl-hexadecanoyl, anteiso-C17) + 0.0085871 cardiolipin (15-methyl-hexadecanoyl, iso-C17) + 0.0079397 CoA + 0.0079397 Co2+ + 0.026124 CTP + 0.0079397 Cu2+ + 0.056954 L-cysteine + 0.016798 dATP + 0.010079 dCTP + 0.010079 dGTP + DNA replication + 0.016798 dTTP + 0.0079397 FAD + 0.0079397 Fe2+ + 0.0079397 Fe3+ + 0.261 L-glutamine + 0.261 L-glutamate + 0.40933 Glycine + 0.0018061 glycerol teichoic acid (n=45), linked, unsubstituted + 0.0018061 glycerol teichoic acid (n=45), linked, D-ala substituted + 0.0018061 glycerol teichoic acid (n=45), linked, glucose substituted + 0.0079397 Reduced glutathione + 0.042403 GTP + 41.257 H+ + 0.081948 L-histidine + 0.0018061 Isoheptadecanoyllipoteichoic acid (n=24), linked, unsubstituted + 0.0018061 Isoheptadecanoyllipoteichoic acid (n=24), linked, N-acetyl-D-glucosamine + 0.0018061 Isoheptadecanoyllipoteichoic acid (n=24), linked, D-alanine substituted + 0.0018061 Isoheptadecanoyllipoteichoic acid (n=24), linked, glucose substituted + 0.27043 L-isoleucine + 0.0079397 potassium + 0.34746 L-leucine + 0.3237 L-lysine + 0.1135 L-methionine + 0.0079397 magnesium + 0.0079397 Mn2+ + 0.0079397 Menaquinone 8 + 0.0079397 NAD+ + 0.0079397 NADP+ + 0.0085871 phosphatidylethanolamine (dioctadecanoyl, n-C18:0) + 0.0085871 Phosphatidylethanolamine (14-methyl-hexadecanoyl, anteiso-C17) + 0.0085871 Phosphatidylethanolamine (15-methyl-hexadecanoyl, iso-C17) + 0.0085871 Phosphatidylglycerol (dioctadecanoyl, n-C18:0) + 0.0085871 Phosphatidylglycerol (14-methyl-hexadecanoyl, anteiso-C17) + 0.0085871 Phosphatidylglycerol (15-methyl-hexadecanoyl, iso-C17) + 0.17619 L-phenylalanine + 0.0079397 Protoheme + 0.16103 L-proline + Protein biosynthesis + 0.0079397 Putrescine + 0.0079397 Pyridoxal 5-phosphate + 0.0079397 Ubiquinone-8 + 0.0079397 Riboflavin + RNA transcription + 0.21675 L-serine + 0.0079397 Siroheme + 0.0079397 sulfate + 0.0079397 Spermidine + 0.0018061 Stearoyllipoteichoic acid (n=24), linked, unsubstituted + 0.0018061 Stearoyllipoteichoic acid (n=24), linked, N-acetyl-D-glucosamine + 0.0018061 Stearoyllipoteichoic acid (n=24), linked, D-alanine substituted + 0.0018061 Stearoyllipoteichoic acid (n=24), linked, glucose substituted + 0.0018061 minor teichoic acid (acetylgalactosamine glucose phosphate, n=30) + 0.0079397 5,6,7,8-Tetrahydrofolate + 0.0079397 Thiamine diphosphate + 0.18684 L-threonine + 0.054496 L-tryptophan + 0.11104 L-tyrosine + 0.0018061 Undecaprenyl diphosphate + 0.028225 UTP + 0.30772 L-valine + 0.0079397 Zinc => 0.0072242 Peptidoglycan polymer (n-1 subunits) + 41.257 ADP + 0.0079397 apoprotein + Produced biomass + 0.0079397 Cobinamide + 0.0079397 5,6-Dimethylbenzimidazole + 45.354 H2O + 41.2491 phosphate + 0.1849 Diphosphate  (cytosol)

10. NADH dehydrogenase (demethylmenaquinone-8 & 0 protons), EC 1.6.5.3
   2-Demethylmenaquinone 8 + H+ + NADH => 2-Demethylmenaquinol 8 + NAD+  (cytosol)
   Genes: Q9S_RS08425 or Q9S_RS16090

11. Trimethylamine N-oxide reductase (demethylmenaquinol 8), EC 1.6.6.9
   2-Demethylmenaquinol 8 + H+ + Trimethylamine N-oxide => 2-Demethylmenaquinone 8 + H2O + trimethylamine  (cytosol)